One subsystem of ModelinRefCondition_suc6p (SystemsBioinformatics/cbmpy), a genome-scale metabolic model of an organism or community that the file does not name: 17 reactions.
The model file names no subsystems; reactions are grouped by the subsystem or pathway that their identifiers have in BiGG, VMH, KEGG or MetaCyc, so a group may be only a fragment of its pathway.

1. CTP synthase (glutamine), EC 6.3.4.2
   ATP + H2O + L-Glutamine + UTP -> ADP + 2 H+ + Phosphate + L-Glutamate + CTP  (cytosol)

2. aspartate carbamoyltransferase, EC 2.1.3.2
   L-Aspartate + Carbamoyl phosphate -> H+ + Phosphate + N-Carbamoyl-L-aspartate  (cytosol)

3. dihydroorotase, EC 3.5.2.3
   H2O + (S)-Dihydroorotate <-> H+ + N-Carbamoyl-L-aspartate  (cytosol)

4. adenylosuccinate lyase, EC 4.3.2.2
   (S)-2-[5-Amino-1-(5-phospho-D-ribosyl)imidazole-4-carboxamido]succinate <-> 5-Amino-1-(5-Phospho-D-ribosyl)imidazole-4-carboxamide + Fumarate  (cytosol)

5. phosphoribosylaminoimidazolecarboxamide formyltransferase, EC 2.1.2.3
   5-Amino-1-(5-Phospho-D-ribosyl)imidazole-4-carboxamide + 10-Formyltetrahydrofolate <-> 5-Formamido-1-(5-phospho-D-ribosyl)imidazole-4-carboxamide + 5,6,7,8-Tetrahydrofolate  (cytosol)

6. IMP cyclohydrolase, EC 2.1.2.3, 3.5.4.10
   H2O + IMP <-> 5-Formamido-1-(5-phospho-D-ribosyl)imidazole-4-carboxamide  (cytosol)

7. phosphoribosylglycinamide formyltransferase, EC 2.1.2.2
   10-Formyltetrahydrofolate + N1-(5-Phospho-D-ribosyl)glycinamide <-> H+ + 5,6,7,8-Tetrahydrofolate + N2-Formyl-N1-(5-phospho-D-ribosyl)glycinamide  (cytosol)

8. phosphoribosylformylglycinamidine synthase, EC 6.3.5.3
   ATP + H2O + L-Glutamine + N2-Formyl-N1-(5-phospho-D-ribosyl)glycinamide -> ADP + H+ + Phosphate + L-Glutamate + 2-(Formamido)-N1-(5-phospho-D-ribosyl)acetamidine  (cytosol)

9. phosphoribosylaminoimidazole synthase, EC 6.3.3.1
   ATP + 2-(Formamido)-N1-(5-phospho-D-ribosyl)acetamidine -> ADP + 2 H+ + Phosphate + 5-amino-1-(5-phospho-D-ribosyl)imidazole  (cytosol)

10. adenylsuccinate lyase, EC 4.3.2.2
   N6-(1,2-Dicarboxyethyl)-AMP <-> AMP + Fumarate  (cytosol)

11. IMP dehydrogenase, EC 1.1.1.205
   NAD+ + H2O + IMP -> H+ + NADH + Xanthosine 5'-phosphate  (cytosol)

12. GMP synthase, EC 6.3.5.2
   ATP + Ammonium + Xanthosine 5'-phosphate -> 2 H+ + Diphosphate + AMP + GMP  (cytosol)

13. GMP synthase, EC 6.3.5.2
   ATP + H2O + L-Glutamine + Xanthosine 5'-phosphate -> 2 H+ + Diphosphate + L-Glutamate + AMP + GMP  (cytosol)

14. adenylosuccinate synthase, EC 6.3.4.4
   GTP + L-Aspartate + IMP -> 2 H+ + Phosphate + N6-(1,2-Dicarboxyethyl)-AMP + GDP  (cytosol)

15. orotidine-5'-phosphate decarboxylase, EC 4.1.1.23
   H+ + Orotidine 5'-phosphate -> CO2 + UMP  (cytosol)

16. orotate phosphoribosyltransferase, EC 2.4.2.10
   Diphosphate + Orotidine 5'-phosphate <-> 5-Phospho-alpha-D-ribose 1-diphosphate + Orotate  (cytosol)

17. glutamine phosphoribosyldiphosphate amidotransferase, EC 2.4.2.14
   H2O + L-Glutamine + 5-Phospho-alpha-D-ribose 1-diphosphate -> Diphosphate + L-Glutamate + 5-Phospho-beta-D-ribosylamine  (cytosol)

Subsystem: Purine and Pyrimidine Biosynthesis